Lactobacillus mixtipabuli strain IWT30 (Tjmoutinho/Lactobacillus): Retinol metabolism
Organism: Secundilactobacillus mixtipabuli
4 reactions and 6 genes.
The model file names no subsystems; reactions are grouped by the subsystem or pathway that their identifiers have in BiGG, VMH, KEGG or MetaCyc, so a group may be only a fragment of its pathway.

1. Palmitoyl-CoA:retinol O-acyltransferase (rxn01701_c), EC 2.3.1.76
   Palmitoyl-CoA + Retinol <=> CoA + Retinol palmitate  (cytosol)
   Genes: 1435342_._4_._peg_._1731

2. Acyl-CoA:retinol O-acyltransferase (rxn06160_c), EC 2.3.1.76
   Retinol + Acyl-CoA <=> CoA + H+ + Retinyl ester  (cytosol)
   Genes: 1435342_._4_._peg_._1731

3. Retinol:NAD+ oxidoreductase (rxn01530_c), EC 1.1.1.1, 1.1.1.105
   NAD + Retinol <=> NADH + H+ + Retinal  (cytosol)
   Genes: 1435342_._4_._peg_._1284 or 1435342_._4_._peg_._1413 or 1435342_._4_._peg_._1572 or 1435342_._4_._peg_._1904 or 1435342_._4_._peg_._322

4. Palmitoyl-CoA:retinol O-acyltransferase (rxn11892_c), EC 2.3.1.76
   Palmitoyl-CoA + 11-cis-Retinol <=> CoA + 11-cis-Retinyl palmitate  (cytosol)
   Genes: 1435342_._4_._peg_._1731

Genes: 1435342_._4_._peg_._1731, 1435342_._4_._peg_._1284, 1435342_._4_._peg_._1413, 1435342_._4_._peg_._1572, 1435342_._4_._peg_._1904, 1435342_._4_._peg_._322